Beta oxidation of even-chain fatty acids (peroxisomal) in Homo sapiens
Subsystem of blankName (saracardoso/Metabolic_Models), a genome-scale metabolic model of Homo sapiens. It holds 50 reactions and 9 genes.

- 12,15,18,21-tetracosatetraenoyl-CoA + 11 CoA + 11 H2O + 11 NAD+ + 7 O2 => 12 acetyl-CoA + 11 H+ + 7 H2O2 + 11 NADH in the peroxisome. MAR03053, no gene assigned. Closed in the default model.
- (9Z,12Z,15Z,18Z,21Z)-tetracosapentaenoyl-CoA + 11 CoA + 11 H2O + 11 NAD+ + 6 O2 => 12 acetyl-CoA + 11 H+ + 6 H2O2 + 11 NADH in the peroxisome. MAR03054, no gene assigned. Closed in the default model.
- (9Z,12Z,15Z,18Z)-tetracosatetraenoyl-CoA + 11 CoA + 11 H2O + 11 NAD+ + 11 O2 => 12 acetyl-CoA + 3 H+ + 11 H2O2 + 11 NADH in the peroxisome. MAR03055, no gene assigned. Closed in the default model.
- hexacosanoyl-CoA + O2 => (2E)-hexacosenoyl-CoA + H2O2 in the peroxisome. MAR03057 (EC 1.3.3.6), encoded by ACOX3 or ACOX1. PMID 7876265, 17458872.
- (2E)-hexacosenoyl-CoA + H2O => 3-hydroxyhexacosanoyl-CoA in the peroxisome. MAR03058 (EC 4.2.1.17), encoded by HADHA and EHHADH and ECI1 and ECI2. PMID 16385454, 8902629, 9089413.
- 3-hydroxyhexacosanoyl-CoA + NAD+ => 3-oxohexacosanoyl-CoA + H+ + NADH in the peroxisome. MAR03059 (EC 1.1.1.35, 1.1.1.211), encoded by ACAA1 and EHHADH and HSD17B4. PMID 16385454, 8902629, 9089413.
- 3-oxohexacosanoyl-CoA + CoA => acetyl-CoA + tetracosanoyl-CoA in the peroxisome. MAR03060 (EC 2.3.1.16), encoded by ACAA1 and MYO5B. PMID 1679347.
- O2 + tetracosanoyl-CoA => (2E)-tetracosenoyl-CoA + H2O2 in the peroxisome. MAR03062 (EC 1.3.3.6), encoded by ACOX3 or ACOX1.
- (2E)-tetracosenoyl-CoA + H2O => 3-hydroxytetracosanoyl-CoA in the peroxisome. MAR03063 (EC 4.2.1.17), encoded by HADHA and EHHADH and ECI1 and ECI2.
- 3-hydroxytetracosanoyl-CoA + NAD+ => 3-oxotetracosanoyl-CoA + H+ + NADH in the peroxisome. MAR03064 (EC 1.1.1.35, 1.1.1.211), encoded by ACAA1 and EHHADH and HSD17B4.
- 3-oxotetracosanoyl-CoA + CoA => acetyl-CoA + docosanoyl-CoA in the peroxisome. MAR03065 (EC 2.3.1.16), encoded by ACAA1 and MYO5B.
- docosanoyl-CoA + O2 => (2E)-docosenoyl-CoA + H2O2 in the peroxisome. MAR03066 (EC 1.3.3.6), encoded by ACOX3 or ACOX1.
- (2E)-docosenoyl-CoA + H2O => 3-hydroxydocosanoyl-CoA in the peroxisome. MAR03067 (EC 4.2.1.17), encoded by HADHA and EHHADH and ECI1 and ECI2.
- 3-hydroxydocosanoyl-CoA + NAD+ => 3-oxodocosanoyl-CoA + H+ + NADH in the peroxisome. MAR03068 (EC 1.1.1.35, 1.1.1.211), encoded by ACAA1 and EHHADH and HSD17B4.
- 3-oxodocosanoyl-CoA + CoA => acetyl-CoA + eicosanoyl-CoA in the peroxisome. MAR03069 (EC 2.3.1.16), encoded by ACAA1 and MYO5B.
- eicosanoyl-CoA + O2 => (2E)-eicosenoyl-CoA + H2O2 in the peroxisome. MAR03070 (EC 1.3.3.6), encoded by ACOX3 or ACOX1.
- (2E)-eicosenoyl-CoA + H2O => 3-hydroxyeicosanoyl-CoA in the peroxisome. MAR03071 (EC 4.2.1.17), encoded by HADHA and EHHADH and ECI1 and ECI2.
- 3-hydroxyeicosanoyl-CoA + NAD+ => 3-oxoeicosanoyl-CoA + H+ + NADH in the peroxisome. MAR03072 (EC 1.1.1.35, 1.1.1.211), encoded by ACAA1 and EHHADH and HSD17B4.
- 3-oxoeicosanoyl-CoA + CoA => acetyl-CoA + stearoyl-CoA in the peroxisome. MAR03073 (EC 2.3.1.16), encoded by ACAA1 and MYO5B.
- O2 + stearoyl-CoA => (2E)-octadecenoyl-CoA + H2O2 in the peroxisome. MAR03074 (EC 1.3.3.6), encoded by ACOX3 or ACOX1.
- (2E)-octadecenoyl-CoA + H2O => 3-hydroxyoctadecanoyl-CoA in the peroxisome. MAR03075 (EC 4.2.1.17), encoded by HADHA and EHHADH and ECI1 and ECI2.
- 3-hydroxyoctadecanoyl-CoA + NAD+ => 3-oxooctadecanoyl-CoA + H+ + NADH in the peroxisome. MAR03076 (EC 1.1.1.35, 1.1.1.211), encoded by ACAA1 and EHHADH and HSD17B4.
- 3-oxooctadecanoyl-CoA + CoA => acetyl-CoA + palmitoyl-CoA in the peroxisome. MAR03077 (EC 2.3.1.16), encoded by ACAA1 and MYO5B.
- O2 + palmitoyl-CoA => (2E)-hexadecenoyl-CoA + H2O2 in the peroxisome. MAR03078 (EC 1.3.3.6), encoded by ACOX3 or ACOX1. PMID 17603022, 6240978, 7876265. Closed in the default model.
- (2E)-hexadecenoyl-CoA + H2O => (S)-3-hydroxyhexadecanoyl-CoA in the peroxisome. MAR03079 (EC 4.2.1.17), encoded by HADHA and EHHADH and ECI1 and ECI2. PMID 8012501, 8188243.
- (S)-3-hydroxyhexadecanoyl-CoA + NAD+ => 3-oxopalmitoyl-CoA + H+ + NADH in the peroxisome. MAR03080 (EC 1.1.1.35, 1.1.1.211), encoded by ACAA1 and EHHADH and HSD17B4. PMID 10231530, 10329704, 1550553, 1651711, 7150615, 8188243, 8687463, 9553139.
- 3-oxopalmitoyl-CoA + CoA => acetyl-CoA + myristoyl-CoA in the peroxisome. MAR03081 (EC 2.3.1.16), encoded by ACAA1 and MYO5B. PMID 10706581, 1121274, 1679347, 3194209, 6378901, 8241273.
- myristoyl-CoA + O2 => (2E)-tetradecenoyl-CoA + H2O2 in the peroxisome. MAR03082 (EC 1.3.3.6), encoded by ACOX3 or ACOX1. PMID 17603022, 6240978, 7876265.
- (2E)-tetradecenoyl-CoA + H2O => (S)-3-hydroxytetradecanoyl-CoA in the peroxisome. MAR03083 (EC 4.2.1.17), encoded by HADHA and EHHADH and ECI1 and ECI2. PMID 8012501, 8188243.
- (S)-3-hydroxytetradecanoyl-CoA + NAD+ => 3-oxotetradecanoyl-CoA + H+ + NADH in the peroxisome. MAR03084 (EC 1.1.1.35, 1.1.1.211), encoded by ACAA1 and EHHADH and HSD17B4. PMID 10231530, 10329704, 1550553, 1651711, 7150615, 8188243, 8687463, 9553139.
- 3-oxotetradecanoyl-CoA + CoA => acetyl-CoA + lauroyl-CoA in the peroxisome. MAR03085 (EC 2.3.1.16), encoded by ACAA1 and MYO5B. PMID 1121274, 1679347, 3194209, 6378901, 8241273.
- lauroyl-CoA + O2 => (2E)-dodecenoyl-CoA + H2O2 in the peroxisome. MAR03086 (EC 1.3.3.6), encoded by ACOX3 or ACOX1. PMID 17603022, 6240978, 7876265. Closed in the default model.
- (2E)-dodecenoyl-CoA + H2O => (S)-3-hydroxydodecanoyl-CoA in the peroxisome. MAR03087 (EC 4.2.1.17), encoded by HADHA and EHHADH and ECI1 and ECI2. PMID 8012501, 8188243.
- (S)-3-hydroxydodecanoyl-CoA + NAD+ => 3-oxododecanoyl-CoA + H+ + NADH in the peroxisome. MAR03088 (EC 1.1.1.35, 1.1.1.211), encoded by ACAA1 and EHHADH and HSD17B4. PMID 10231530, 10329704, 1550553, 1651711, 7150615, 8188243, 8687463, 9553139.
- 3-oxododecanoyl-CoA + CoA => acetyl-CoA + decanoyl-CoA in the peroxisome. MAR03089 (EC 2.3.1.16), encoded by ACAA1 and MYO5B. PMID 1121274, 1679347, 3194209, 6378901, 8241273.
- decanoyl-CoA + O2 => (2E)-decenoyl-CoA + H2O2 in the peroxisome. MAR03090 (EC 1.3.3.6), encoded by ACOX3 or ACOX1. PMID 17603022, 6240978, 7876265. Closed in the default model.
- (2E)-decenoyl-CoA + H2O => (S)-hydroxydecanoyl-CoA in the peroxisome. MAR03091 (EC 4.2.1.17), encoded by HADHA and EHHADH and ECI1 and ECI2. PMID 8012501, 8188243.
- (S)-hydroxydecanoyl-CoA + NAD+ => 3-oxodecanoyl-CoA + H+ + NADH in the peroxisome. MAR03092 (EC 1.1.1.35, 1.1.1.211), encoded by ACAA1 and EHHADH and HSD17B4. PMID 10231530, 10329704, 1550553, 1651711, 7150615, 8188243, 8687463, 9553139.
- 3-oxodecanoyl-CoA + CoA => acetyl-CoA + octanoyl-CoA in the peroxisome. MAR03093 (EC 2.3.1.16), encoded by ACAA1 and MYO5B. PMID 1121274, 1679347, 3194209, 6378901, 8241273.
- O2 + octanoyl-CoA => (2E)-octenoyl-CoA + H2O2 in the peroxisome. MAR03094 (EC 1.3.3.6), encoded by ACOX3 or ACOX1. PMID 13295225, 3597357.
- (2E)-octenoyl-CoA + H2O => (S)-hydroxyoctanoyl-CoA in the peroxisome. MAR03095 (EC 4.2.1.17), encoded by HADHA and EHHADH and ECI1 and ECI2. PMID 8012501, 8188243, 13295248.
- (S)-hydroxyoctanoyl-CoA + NAD+ => 3-oxooctanoyl-CoA + H+ + NADH in the peroxisome. MAR03096 (EC 1.1.1.35, 1.1.1.211), encoded by ACAA1 and EHHADH and HSD17B4. PMID 10231530, 10329704, 1550553, 1651711, 7150615, 8188243, 8687463, 9553139, 8687463.
- 3-oxooctanoyl-CoA + CoA => acetyl-CoA + hexanoyl-CoA in the peroxisome. MAR03097 (EC 2.3.1.16), encoded by ACAA1 and MYO5B. PMID 1121274, 1679347, 3194209, 6378901, 8241273, 1550553.
- hexanoyl-CoA + O2 => (2E)-hexenoyl-CoA + H2O2 in the peroxisome. MAR03098 (EC 1.3.3.6), encoded by ACOX3 or ACOX1. PMID 13295225, 3597357.
- (2E)-hexenoyl-CoA + H2O => (S)-hydroxyhexanoyl-CoA in the peroxisome. MAR03099 (EC 4.2.1.17), encoded by HADHA and EHHADH and ECI1 and ECI2. PMID 8012501, 8188243.
- (S)-hydroxyhexanoyl-CoA + NAD+ => 3-oxohexanoyl-CoA + H+ + NADH in the peroxisome. MAR03100 (EC 1.1.1.35, 1.1.1.211), encoded by ACAA1 and EHHADH and HSD17B4. PMID 10231530, 10329704, 1550553, 1651711, 7150615, 8188243, 8687463, 9553139, 8687463.
- 3-oxohexanoyl-CoA + CoA => acetyl-CoA + butyryl-CoA in the peroxisome. MAR03101 (EC 2.3.1.16), encoded by ACAA1 and MYO5B. PMID 10806397, 1121274, 1679347, 1735445, 1979337, 2048733, 3194209, 6378901, 8241273, 1550553.
- butyryl-CoA + O2 => crotonyl-CoA + H2O2 in the peroxisome. MAR03102 (EC 1.3.3.6), encoded by ACOX3 or ACOX1. PMID 13295225, 3597357.
- crotonyl-CoA + H2O => (S)-3-hydroxybutyryl-CoA in the peroxisome. MAR03103 (EC 4.2.1.17), encoded by HADHA and EHHADH and ECI1 and ECI2. PMID 1735445, 8012501, 8188243, 13295248.
- (S)-3-hydroxybutyryl-CoA + NAD+ => acetoacetyl-CoA + H+ + NADH in the peroxisome. MAR03104 (EC 1.1.1.35, 1.1.1.211), encoded by ACAA1 and EHHADH and HSD17B4. PMID 10231530, 10329704, 1651711, 1735445, 6773478, 7150615, 8188243, 8687463, 9553139, 8687463, 10231530.

Genes: ACOX3, ACOX1, HADHA, EHHADH, ECI1, ECI2, ACAA1, HSD17B4, MYO5B